AGORA2 Clostridioides difficile ATCC 43255: genome-scale metabolic model of Clostridioides difficile ATCC 43255 (version 2.01)
AGORA2 reconstructs the metabolism of human-associated microbes: drafts from KBase/ModelSEED refined with the DEMETER pipeline (Heinken et al. 2023, PMID 36658342).

The model has 1737 reactions, 1645 metabolites and 1334 genes. Metabolites by compartment: cytosol 1441, extracellular space 204.

Subsystems (reactions, genes):
- Exchange/demand reaction: 221, 119
- Transport, extracellular: 198, 213
- Glycerophospholipid metabolism: 175, 52
- Fatty acid synthesis: 109, 8
- Nucleotide interconversion: 62, 50
- Cell wall biosynthesis: 53, 38
- Xenobiotics metabolism: 42, 37
- Glycolysis/gluconeogenesis: 40, 77
- Valine, leucine, and isoleucine metabolism: 33, 16
- Folate metabolism: 29, 33
- Vitamin B12 metabolism: 29, 22
- Arginine and proline metabolism: 28, 58
- Pyruvate metabolism: 25, 44
- Methionine and cysteine metabolism: 24, 38
- NAD metabolism: 21, 25
- Phenylalanine metabolism: 20, 25
- Ubiquinone and other terpenoid-quinone biosynthesis: 18, 3
- Peptide metabolism: 18, 7
- Glycine, serine, alanine, and threonine metabolism: 18, 30
- Pyrimidine catabolism: 18, 23
- Butanoate metabolism: 17, 28
- Citric acid cycle: 17, 9
- Fructose and mannose metabolism: 17, 35
- Purine catabolism: 16, 28
- Flavonoid, isoflavonoid, and polyphenol metabolism: 16, 13
- Pentose phosphate pathway: 16, 32
- Histidine metabolism: 15, 20
- Reactions with no subsystem: 15, 18
- Terpenoid backbone biosynthesis: 15, 14
- Lysine metabolism: 14, 30
- Propanoate metabolism: 14, 16
- Aminosugar metabolism: 14, 23
- Starch and sucrose metabolism: 14, 33
- Glyoxylate and dicarboxylate metabolism: 14, 18
- Tyrosine metabolism: 13, 35
- Tryptophan metabolism: 13, 13
- Alanine and aspartate metabolism: 13, 20
- Vitamin B2 metabolism: 13, 20
- CoA synthesis: 12, 16
- Pentose and glucuronate interconversions: 12, 22
- Thiamine metabolism: 12, 23
- Miscellaneous: 12, 27
- Glutamate metabolism: 11, 14
- Fatty acid oxidation: 11, 14
- Pyrimidine synthesis: 11, 19
- Glutathione metabolism: 10, 13
- Bile acid metabolism: 10, 29
- Vitamin B6 metabolism: 9, 12
- Purine synthesis: 9, 10
- Drug metabolism: 9, 4
- Beta-alanine metabolism: 8, 15
- Urea cycle: 8, 12
- Sulfur metabolism: 8, 22
- Galactose metabolism: 8, 19
- Heme synthesis: 7, 4
- Plant polysaccharide degradation: 6, 12
- Sphingolipid metabolism: 6, 9
- Cholesterol metabolism: 6, 6
- Benzoate degradation: 5, 4
- Nitrogen metabolism: 5, 4
- O-glycan degradation: 5, 6
- Stickland reaction: 5, 0
- Nucleotide salvage pathway: 4, 7
- N-glycan degradation: 4, 6
- Biotin metabolism: 4, 8
- Inositol phosphate metabolism: 4, 5
- Zeatin biosynthesis: 3, 4
- Methane metabolism: 3, 3
- Nucleotide sugar metabolism: 3, 6
- Squalene and cholesterol synthesis: 3, 6
- Geraniol degradation: 3, 6
- Xylene degradation: 3, 2
- Chlorocyclohexane and chlorobenzene degradation: 2, 1
- Cyanoamino acid metabolism: 2, 5
- Tropane, piperidine and pyridine alkaloid biosynthesis: 2, 3
- Tetrahydrobiopterin metabolism: 2, 2
- Atrazine degradation: 2, 4
- Polyketide sugar unit biosynthesis: 2, 1
- Vitamin C metabolism: 2, 1
- tRNA Charging: 2, 1
- Bile acid synthesis: 2, 9
- Lipopolysaccharide biosynthesis: 2, 3
- Taurine and hypotaurine metabolism: 2, 7
- Histone phosphorylation: 2, 4
- Limonene and pinene degradation: 2, 2
- Vitamin A metabolism: 2, 9
- Selenoamino acid metabolism: 2, 5
- ROS detoxification: 2, 5
- Others: 2, 4
- Steroid metabolism: 1, 1
- Phosphonate and phosphinate metabolism: 1, 1
- C5-branched dibasic acid metabolism: 1, 3
- Caffeine metabolism: 1, 1
- Toluene degradation: 1, 1
- Aminobenzoate degradation: 1, 1
- Nicotine degradation: 1, 1
- Alkaloid synthesis: 1, 1
- Ascorbate and aldarate metabolism: 1, 3
- Biosynthesis of siderophore group nonribosomal peptides: 1, 2
- Chloroalkane and chloroalkene degradation: 1, 1
- Oxalate metabolism: 1, 2
- Oxidative phosphorylation: 1, 2
- Lipoate metabolism: 1, 3
- Isoquinoline alkaloid biosynthesis: 1, 2
- Carbon fixation in photosynthetic organisms: 1, 3
- Unassigned: 1, 3